One subsystem of blankName (saracardoso/Metabolic_Models), a genome-scale metabolic model of Homo sapiens: 29 reactions and 61 genes.

reaction | equation | compartment | EC | gene rule | PMID
MAR02439 | linoleate + O2 → 11-HpODE | cytosol | 1.13.11.45 | - | 11686005
MAR02440 | linoleate + O2 → 13(S)-HPODE | cytosol | 1.13.11.12, 1.13.11.33 | ALOX15 or ALOX15B | -
MAR02441 | 13(S)-HPODE + H+ + NADPH → 13(S)-HODE + H2O + NADP+ | cytosol | 1.11.1.9 | GPX7 or PRDX6 or GPX8 or GPX4 or GPX2 or GPX6 or GPX3 or GPX5 or GPX1 | -
MAR02442 | 13(S)-HPODE + H2O ⇌ 4-hydroperoxy-2-nonenal + nonanoic acid | cytosol | - | - | 11408659, 11686005
MAR02453 | 4-hydroperoxy-2-nonenal ⇌ 4-oxo-2-nonenal + H2O | cytosol | - | - | 11408659, 11686005
MAR02451 | 1-hydroperoxy-8-carboxyoctyl-3,4-epoxynon-(2E)-enyl-ether ⇌ 4-oxo-2-nonenal + azelaic acid + 3 H+ | cytosol | - | - | 11686005, 11408659
MAR02452 | 1-hydroperoxy-8-carboxyoctyl-3,4-epoxynon-(2E)-enyl-ether ⇌ 3,4-epoxynonanal + azelaic acid + H+ | cytosol | - | - | 11686005, 11408659
MAR02454 | 3,4-epoxynonanal ⇌ 4-hydroxy-2-nonenal | cytosol | - | - | 11686005, 11408659
MAR02443 | 13(S)-HPODE + ferricytochrome C + H+ ⇌ 13-oxy-radical-octadecadienoate + ferrocytochrome C + H2O | cytosol | - | - | -
MAR02445 | 12,13-epoxylinoleic acid-radical ⇌ 13-oxy-radical-octadecadienoate | cytosol | - | - | 11742529
MAR02447 | 12,13-epoxy-9-alkoxy-(10E)-octadecenoate + ferricytochrome C + H2O ⇌ 12,13-epoxy-9-hydroperoxy-(10E)-octadecenoate + ferrocytochrome C + H+ | cytosol | - | - | -
MAR02446 | 12,13-epoxy-9-hydroperoxy-(10E)-octadecenoate + monodehydroascorbate ⇌ 12,13-epoxylinoleic acid-radical + ascorbate + O2 | cytosol | - | - | 11742529
MAR02455 | H+ + linoleate + NADPH + O2 → 9(10)-EpOME + H2O + NADP+ | cytosol | 1.14.14.1 | CYP3A43 or CYP2D6 or CYP3A5 or CYP2C18 or CYP2E1 or CYP2J2 or CYP19A1 or CYP1B1 or CYP2C9 or CYP2C8 or CYP1A1 or CYP1A2 or CYP4B1 or CYP2U1 or CYP3A4 or CYP3A7 or CYP2C19 or CYP2S1 or CYP4F11 or CYP4Z1 or CYP4F12 or CYP4X1 or CYP4F8 or CYP2B6 or CYP2F1 or CYP2A13 or CYP2A7 or CYP2A6 | -
MAR02459 | 9(10)-EpOME + H2O ⇌ 9,10-hydroxyoctadec-12(Z)-enoate | cytosol | 3.3.2.9, 3.3.2.10 | EPHX2 or EPHX1 | 10933884
MAR02463 | 10-hydroxy-octadec-(12Z)-enoate-9-beta-D-glucuronide + H+ + UDP ⇌ 9,10-hydroxyoctadec-12(Z)-enoate + UDP-glucuronate | cytosol | 2.4.1.17 | UGT2B10 or UGT2A3 or UGT2B28 or UGT3A1 or UGT2B4 or UGT1A6 or UGT3A2 or UGT2B7 or UGT2A1 or UGT2B15 or UGT2B17 or UGT2B11 or UGT1A5 or UGT1A9 or UGT1A1 or UGT1A8 or UGT1A10 or UGT1A3 or UGT1A7 or UGT1A4 | 10933884
MAR02467 | 12,13-hydroxyoctadec-9(z)-enoate + UDP-glucuronate ⇌ 12-hydroxy-13-O-D-glucuronoside-octadec-(9Z)-enoate + H+ + UDP | cytosol | 2.4.1.17 | UGT2B10 or UGT2A3 or UGT2B28 or UGT3A1 or UGT2B4 or UGT1A6 or UGT3A2 or UGT2B7 or UGT2A1 or UGT2B15 or UGT2B17 or UGT2B11 or UGT1A5 or UGT1A9 or UGT1A1 or UGT1A8 or UGT1A10 or UGT1A3 or UGT1A7 or UGT1A4 | 10933884
MAR02469 | 12,13-hydroxyoctadec-9(z)-enoate + UDP-glucuronate ⇌ 12-O-D-glucuronoside-13-hydroxyoctadec-(9Z)-enoate + H+ + UDP | cytosol | 2.4.1.17 | UGT2B10 or UGT2A3 or UGT2B28 or UGT3A1 or UGT2B4 or UGT1A6 or UGT3A2 or UGT2B7 or UGT2A1 or UGT2B15 or UGT2B17 or UGT2B11 or UGT1A5 or UGT1A9 or UGT1A1 or UGT1A8 or UGT1A10 or UGT1A3 or UGT1A7 or UGT1A4 | 10933884
MAR02456 | H+ + linoleate + NADPH + O2 → 9(10)-EpOME + H2O + NADP+ | endoplasmic reticulum | 1.14.14.1 | CYP3A43 or CYP2D6 or CYP3A5 or CYP2C18 or CYP2E1 or CYP2J2 or CYP19A1 or CYP1B1 or CYP2C9 or CYP2C8 or CYP1A1 or CYP1A2 or CYP4B1 or CYP2U1 or CYP3A4 or CYP3A7 or CYP2C19 or CYP2S1 or CYP4F11 or CYP4Z1 or CYP4F12 or CYP4X1 or CYP4F8 or CYP2B6 or CYP2F1 or CYP2A13 or CYP2A7 or CYP2A6 | -
MAR02460 | 9(10)-EpOME + H2O ⇌ 9,10-hydroxyoctadec-12(Z)-enoate | endoplasmic reticulum | 3.3.2.9, 3.3.2.10 | EPHX2 or EPHX1 | 10933884
MAR02464 | 9,10-hydroxyoctadec-12(Z)-enoate + UDP-glucuronate → 10-hydroxy-octadec-(12Z)-enoate-9-beta-D-glucuronide + H+ + UDP | endoplasmic reticulum | 2.4.1.17 | UGT2B10 or UGT2A3 or UGT2B28 or UGT3A1 or UGT2B4 or UGT1A6 or UGT3A2 or UGT2B7 or UGT2A1 or UGT2B15 or UGT2B17 or UGT2B11 or UGT1A5 or UGT1A9 or UGT1A1 or UGT1A8 or UGT1A10 or UGT1A3 or UGT1A7 or UGT1A4 | 10933884
MAR02457 | H+ + linoleate + NADPH + O2 → 12(13)-EpOME + H2O + NADP+ | cytosol | 1.14.14.1 | CYP3A43 or CYP2D6 or CYP3A5 or CYP2C18 or CYP2E1 or CYP2J2 or CYP19A1 or CYP1B1 or CYP2C9 or CYP2C8 or CYP1A1 or CYP1A2 or CYP4B1 or CYP2U1 or CYP3A4 or CYP3A7 or CYP2C19 or CYP2S1 or CYP4F11 or CYP4Z1 or CYP4F12 or CYP4X1 or CYP4F8 or CYP2B6 or CYP2F1 or CYP2A13 or CYP2A7 or CYP2A6 | -
MAR02465 | 12(13)-EpOME + H2O ⇌ 12,13-hydroxyoctadec-9(z)-enoate | cytosol | 3.3.2.9, 3.3.2.10 | EPHX2 or EPHX1 | 10933884
MAR02458 | H+ + linoleate + NADPH + O2 → 12(13)-EpOME + H2O + NADP+ | endoplasmic reticulum | 1.14.14.1 | CYP3A43 or CYP2D6 or CYP3A5 or CYP2C18 or CYP2E1 or CYP2J2 or CYP19A1 or CYP1B1 or CYP2C9 or CYP2C8 or CYP1A1 or CYP1A2 or CYP4B1 or CYP2U1 or CYP3A4 or CYP3A7 or CYP2C19 or CYP2S1 or CYP4F11 or CYP4Z1 or CYP4F12 or CYP4X1 or CYP4F8 or CYP2B6 or CYP2F1 or CYP2A13 or CYP2A7 or CYP2A6 | -
MAR02466 | 12(13)-EpOME + H2O ⇌ 12,13-hydroxyoctadec-9(z)-enoate | endoplasmic reticulum | 3.3.2.9, 3.3.2.10 | EPHX2 or EPHX1 | 10933884
MAR02468 | 12,13-hydroxyoctadec-9(z)-enoate + UDP-glucuronate → 12-hydroxy-13-O-D-glucuronoside-octadec-(9Z)-enoate + H+ + UDP | endoplasmic reticulum | 2.4.1.17 | UGT2B10 or UGT2A3 or UGT2B28 or UGT3A1 or UGT2B4 or UGT1A6 or UGT3A2 or UGT2B7 or UGT2A1 or UGT2B15 or UGT2B17 or UGT2B11 or UGT1A5 or UGT1A9 or UGT1A1 or UGT1A8 or UGT1A10 or UGT1A3 or UGT1A7 or UGT1A4 | 10933884
MAR02470 | 12,13-hydroxyoctadec-9(z)-enoate + UDP-glucuronate → 12-O-D-glucuronoside-13-hydroxyoctadec-(9Z)-enoate + H+ + UDP | endoplasmic reticulum | 2.4.1.17 | UGT2B10 or UGT2A3 or UGT2B28 or UGT3A1 or UGT2B4 or UGT1A6 or UGT3A2 or UGT2B7 or UGT2A1 or UGT2B15 or UGT2B17 or UGT2B11 or UGT1A5 or UGT1A9 or UGT1A1 or UGT1A8 or UGT1A10 or UGT1A3 or UGT1A7 or UGT1A4 | 10933884
MAR02449 | 12,13-epoxy-9-alkoxy-(10E)-octadecenoate + H2O → 9,10-12,13-diepoxy-octadecanoate + hydroxide | cytosol | - | - | 11686005, 11408659
MAR02450 | 9,10-12,13-diepoxy-octadecanoate + O2 → 1-hydroperoxy-8-carboxyoctyl-3,4-epoxynon-(2E)-enyl-ether | cytosol | - | - | 11686005, 11408659
RE3410C | 9,10-12,13-diepoxy-octadecanoate → 12,13-epoxy-9-alkoxy-(10E)-octadecenoate + H+ | cytosol | 4.2.1.17 | - | 11408659, 11686005 Closed in the default model.

Subsystem: Linoleate metabolism